Murein Biosynthesis in Bifidobacterium bifidum PRL2010
Subsystem of EMBL GEMs Bifidobacterium bifidum PRL2010, a genome-scale metabolic model of Bifidobacterium bifidum PRL2010. It holds 3 reactions and 3 genes.
The model file names no subsystems; reactions are grouped by the subsystem or pathway that their identifiers have in BiGG, VMH, KEGG or MetaCyc, so a group may be only a fragment of its pathway.

1. Murein polymerizing transglycosylase
   2 Undecaprenyl-diphospho-N-acetylmuramoyl-(N-acetylglucosamine)-L-ala-D-glu-meso-2,6-diaminopimeloyl-D-ala-D-ala [cytosol] => 2 H+ [cytosol] + 2 Undecaprenyl diphosphate [cytosol] + Two linked disacharide pentapeptide murein units (uncrosslinked, middle of chain) [periplasm]
   Genes: YP_003970276.1 or YP_003970551.1 or YP_003971799.1

2. Murein crosslinking transpeptidase 1A:(A2pm->D-ala) (periplasm)
   Two linked disacharide pentapeptide murein units (uncrosslinked, middle of chain) => D-Alanine + Two disacharide linked murein units, pentapeptide crosslinked tetrapeptide (A2pm->D-ala) (middle of chain)  (periplasm)
   Genes: YP_003970276.1

3. Murein L,D-carboxypeptidase (murein5px4p) (periplasm), EC 3.4.17.13
   H2O + Two disacharide linked murein units, pentapeptide crosslinked tetrapeptide (A2pm->D-ala) (middle of chain) => D-Alanyl-D-alanine + Two disacharide linked murein units, tripeptide crosslinked tetrapeptide (A2pm->D-ala) (middle of chain)  (periplasm)

Genes: YP_003970276.1, YP_003970551.1, YP_003971799.1